Selenocompound metabolism in Helicobacter pylori
Subsystem of 210.7960 (emmamglass/ProbioticsAndWomensHealth), a genome-scale metabolic model of Helicobacter pylori. It holds 6 reactions and 13 genes.
The model file names no subsystems; reactions are grouped by the subsystem or pathway that their identifiers have in BiGG, VMH, KEGG or MetaCyc, so a group may be only a fragment of its pathway.
Identifiers like ahu:A6A40_03165 are KEGG genes, often of other species, which seem to stand in for this genome's matching genes.

- Selenate + ATP ⇌ PPi + Adenylylselenate in the cytosol. ATP:selenate adenylyltransferase (EC 2.7.7.4), encoded by ahu:A6A40_03165 or aol:S58_11700 or fla:SY85_11130 or pmob:HG718_01310 or bra:BRADO1063 or ccoi:YSU_00810.
- Selenite + 3 NADPH + 4 H+ ⇌ Selenide + 3 H2O + 3 NADP in the cytosol. Hydrogen selenide:NADP+ oxidoreductase (EC 1.8.1.-, 1.8.1.9), encoded by mhad:B586_16720 or hpyi:K750_04810 or tsh:Tsac_0928 or heg:HPGAM_06015.
- Methylselenic acid + 2 NADPH + 3 H+ ⇌ Methaneselenol + 2 H2O + 2 NADP in the cytosol. methaneselenol:NADP+ oxidoreductase (EC 1.8.1.9), encoded by mhad:B586_16720 or hpyi:K750_04810 or tsh:Tsac_0928 or heg:HPGAM_06015.
- Selenocystathionine + H2O ⇌ Selenohomocysteine + NH3 + Pyruvate in the cytosol. Selenocystathionine L-homocysteine-lyase (deaminating) (EC 4.4.1.8), encoded by hpm:HPSJM_00595.
- 5-Methyltetrahydropteroyltri-L-glutamate + Selenohomocysteine ⇌ Tetrahydropteroyltri-L-glutamate + Selenomethionine in the cytosol. 5-methyltetrahydropteroyltri-L-glutamate:L-selenohomocysteine Se-methyltransferase (EC 2.1.1.13, 2.1.1.14), encoded by daa:AKL17_2636.
- Selenophosphate + L-Seryl-tRNA(Sec) ⇌ L-Selenocysteinyl-tRNA(Sec) + Phosphate + 2 H+ in the cytosol. Selenocysteine synthase (EC 2.9.1.1), encoded by hpj:jhp_1406.